One subsystem of AGORA2 Escherichia coli DEC11A, a genome-scale metabolic model of Escherichia coli DEC11A, version 2.01: 11 reactions and 24 genes.

1. Alanyl Aminopeptidase (Cys-Gly), EC 3.4.11.1, 3.4.11.2, 3.4.11.23, 3.4.13.-, 3.4.13.18
   L-cysteinylglycine + H2O => L-cysteine + Glycine  (cytosol)
   Genes: (WP_001018194.1 or BE91_RS23520) or BE91_RS01400 or BE91_RS11605 or BE91_RS19675 or BE91_RS23245 or BE91_RS20400 or (WP_000133579.1 or BE91_RS10890) or (BE91_RS20400 or BE91_RS01090)

2. Gamma-Glutamylcysteine Synthetase, EC 6.3.2.2
   ATP + L-cysteine + L-glutamate => ADP + gamma-L-Glutamyl-L-cysteine + H+ + phosphate  (cytosol)
   Genes: WP_000611804.1 or BE91_RS09875 or WP_001130618.1

3. Glutathione Synthetase, EC 6.3.2.3
   ATP + gamma-L-Glutamyl-L-cysteine + Glycine => ADP + Reduced glutathione + H+ + phosphate  (cytosol)
   Genes: WP_000593273.1 or BE91_RS08410

4. Glutathione: 15-HPETE oxidoreductase
   15(S)-HPETE(1-) + 2 Reduced glutathione <=> Oxidized glutathione + H2O + (15S)-15-Hydroxy-5,8,11-cis-13-trans-eicosatetraenoate  (cytosol)
   Genes: BE91_RS14895 or WP_001154187.1

5. glutathione disulfide reductase, EC 1.8.1.7
   2 Reduced glutathione + NADP+ <=> Oxidized glutathione + H+ + NADPH  (cytosol)
   Genes: WP_000160808.1 or BE91_RS05290

6. Glutathione Peroxidase, EC 1.11.1.9
   2 Reduced glutathione + Hydrogen peroxide => Oxidized glutathione + 2 H2O  (cytosol)
   Genes: (BE91_RS14895 or WP_001154187.1) or (BE91_RS14895 or WP_001154187.1)

7. 5-Oxoproline Amidohydrolase (ATP-Hydrolysing) (Ir), EC 3.5.2.9
   5-oxoprolinate + ATP + 2 H2O => ADP + L-glutamate + H+ + phosphate  (cytosol)
   Genes: BE91_RS08455 or WP_000105566.1

8. (5-Glutamyl)-peptide:amino-acid 5-glutamyltransferase, EC 2.3.2.2
   L-3-Cyanoalanine + L-glutamate + H+ <=> gamma-Glutamyl-beta-cyanoalanine + H2O  (cytosol)
   Genes: BE91_RS05570 or WP_000595086.1

9. (5-Glutamyl)-peptide:amino-acid 5-glutamyltransferase, EC 2.3.2.2
   L-3-Cyanoalanine + L-glutamate + 2 H+ => gamma-Glutamyl-3-aminopropiononitrile + CO2 + H2O  (cytosol)
   Genes: WP_000595086.1 or BE91_RS05570

10. Gamma-glutamyltransferase, EC 2.3.2.2
   L-cysteinylglycine + L-glutamate => Reduced glutathione + H2O  (cytosol)
   Genes: BE91_RS05570 or WP_000595086.1

11. trypanothione:hydroperoxide oxidoreductase
   N1,N8-Bis(glutathionyl)spermidine + Hydroperoxide <=> H2O + ROH + Trypanothione disulfide  (cytosol)
   Genes: WP_001068682.1

Genes: BE91_RS05570, WP_000595086.1, WP_001018194.1, BE91_RS23520, BE91_RS01400, BE91_RS11605, BE91_RS19675, BE91_RS23245, BE91_RS20400, WP_000133579.1, BE91_RS10890, BE91_RS01090, WP_000611804.1, BE91_RS09875, WP_001130618.1, BE91_RS14895, WP_001154187.1, WP_000160808.1, BE91_RS05290, WP_000593273.1, BE91_RS08410, BE91_RS08455, WP_000105566.1, WP_001068682.1

Subsystem: Glutathione metabolism